A KEGG organism pathway
Organism: Haemophilus influenzae 477 (Prokaryotes > Bacteria > other Gammaproteobacteria > Haemophilus)
Genes are placed on KEGG's reference pathway by orthology. The organism may not use every step.

## Reaction sequence 1
1. Nitrate => Nitrite. Nitrite + Acceptor + H2O <=> Nitrate + Reduced acceptor (R00798, EC 1.7.99.-). Catalysed by nitrate reductase (cytochrome): napA (NTHI477_01388); nitrate reductase (cytochrome), electron transfer subunit: napB (NTHI477_01391). Alternatively: 2 Ferrocytochrome + Nitrate <=> 2 Ferricytochrome + Nitrite + H2O (R03071, EC 1.9.6.1). Catalysed by nitrate reductase (cytochrome): napA.
2. Nitrite => Ammonia. Ammonia + 2 H2O + 6 Ferricytochrome c <=> Nitrite + 6 Ferrocytochrome c + 6 H+ (R05712, EC 1.7.2.2). Catalysed by nitrite reductase (cytochrome c-552): nrfA (NTHI477_00664).

## Further reactions
  Carbamoyl phosphate => Carbamate. ATP + Carbamate <=> ADP + Carbamoyl phosphate (R01395, EC 2.7.2.2). Catalysed by carbamate kinase: arcC1 (NTHI477_01701).
  Ammonia => L-Glutamine. ATP + L-Glutamate + Ammonia <=> ADP + Orthophosphate + L-Glutamine (R00253, EC 6.3.1.2). Catalysed by glutamine synthetase: glnA (NTHI477_00838).
  L-Glutamate <=> Ammonia. L-Glutamate + NADP+ + H2O <=> 2-Oxoglutarate + Ammonia + NADPH + H+ (R00248, EC 1.4.1.4). Catalysed by glutamate dehydrogenase (NADP+): gdhA (NTHI477_01221).
  CO2 => HCO3-. HCO3- + H+ <=> CO2 + H2O (R10092, EC 4.2.1.1). Catalysed by carbonic anhydrase: can (NTHI477_00131).

This pathway is Nitrogen metabolism - Haemophilus influenzae 477.
KEGG pathway hiw00910
Class: Metabolism > Energy metabolism
